One subsystem of 2702.169 (emmamglass/bacterialvaginosis_interactions), a genome-scale metabolic model of Gardnerella vaginalis: 8 reactions and 7 genes.
The model file names no subsystems; reactions are grouped by the subsystem or pathway that their identifiers have in BiGG, VMH, KEGG or MetaCyc, so a group may be only a fragment of its pathway.
Identifiers like gvh:HMPREF9231_1298 are KEGG genes, often of other species, which seem to stand in for this genome's matching genes.

- Glycine => Iminoglycine + 2 H+ in the cytosol. glycine oxidase (EC 1.4.3.19), encoded by gvh:HMPREF9231_1298.
- 4-Methyl-5--2-hydroxyethyl-thiazole + ATP <=> 4-Methyl-5--2-phosphoethyl-thiazole + ADP + H+ in the cytosol. Hydroxyethylthiazole Kinase (EC 2.7.1.50), encoded by gvh:HMPREF9231_0090 or gvh:HMPREF9231_0999.
- Toxopyrimidine + ATP <=> ADP + H+ + 4-Amino-5-phosphomethyl-2-methylpyrimidine in the cytosol. Hydroxymethylpyrimidine Kinase (Phosphorylating) (EC 2.7.1.49), encoded by gvg:HMPREF0421_20209.
- 4-Amino-5-phosphomethyl-2-methylpyrimidine + ATP <=> 4-Amino-2-methyl-5-diphosphomethylpyrimidine + ADP in the cytosol. Hydroxymethylpyrimidine Phosphokinase (EC 2.7.4.7), encoded by gvg:HMPREF0421_20209.
- Toxopyrimidine + 4-Methyl-5--2-hydroxyethyl-thiazole => H2O + Thiamin in the cytosol. Thiamin Hydrolase (EC 3.5.99.2), encoded by gvh:HMPREF9231_0569.
- Thiamin + ATP <=> TPP + AMP + H+ in the cytosol. Thiamine Pyrophosphokinase (EC 2.7.6.2), encoded by gvg:HMPREF0421_21167.
- H2O + TPP <=> Phosphate + H+ + Thiamine phosphate in the cytosol. Thiamin Diphosphate Phosphohydrolase (EC 3.6.1.15), encoded by psuu:Psuf_007680.
- Thiamine phosphate + H2O => Phosphate + H+ + Thiamin in the cytosol. Rxnqt-4191.D (EC 3.1.3.-, 3.1.3.100, 3.1.3.2), encoded by psuu:Psuf_007680.

Genes: gvh:HMPREF9231_1298, gvg:HMPREF0421_21167, gvh:HMPREF9231_0090, gvh:HMPREF9231_0999, gvg:HMPREF0421_20209, gvh:HMPREF9231_0569, psuu:Psuf_007680

Subsystem: Thiamine metabolism